1122925.3 (emmamglass/ProbioticsAndWomensHealth): Ether lipid metabolism
Organism: Paenibacillus sanguinis 2301083 = DSM 16941
3 reactions and 2 genes.
The model file names no subsystems; reactions are grouped by the subsystem or pathway that their identifiers have in BiGG, VMH, KEGG or MetaCyc, so a group may be only a fragment of its pathway.
Gene identifiers with a prefix, such as lal:AT746_06250, appear to be sequence matches in KEGG and can belong to other species.

1. Plasmanylcholine 2-acylhydrolase (rxn07264_c), EC 3.1.1.4
   1-Radyl-2-acyl-sn-glycero-3-phosphocholine + H2O ⇌ 1-Alkyl-sn-glycero-3-phosphocholine + Carboxylic acid + H+  (cytosol)
   Genes: lal:AT746_06250

2. Plasmenylethanolamine 2-acylhydrolase (rxn07256_c), EC 3.1.1.4
   Plasmenylethanolamine + H2O ⇌ 1-Alkenylglycerophosphoethanolamine + Carboxylic acid + H+  (cytosol)
   Genes: lal:AT746_06250

3. R07385 (rxn33140_c), EC 3.1.4.4
   H2O + Plasmenylethanolamine ⇌ 2-Acyl-1-(1-alkenyl)-sn-glycero-3-phosphate + H+ + Aminoethanol  (cytosol)
   Genes: mej:Q7A_425

Genes: lal:AT746_06250, mej:Q7A_425